SRR9205619.asm1 (Gibbons-Lab/2021_microbiome_course_data): PEP-dependent transporter
Organism: an organism or community that the file does not name
5 reactions and 6 genes.
The model file names no subsystems; reactions are grouped by the subsystem or pathway that their identifiers have in BiGG, VMH, KEGG or MetaCyc, so a group may be only a fragment of its pathway.

1. CELLBpts_2
   Cellobiose [extracellular space] + 2 H+ [cytosol] + Phosphoenolpyruvate [cytosol] => Cellobiose 6 phosphate C12H21O14P [cytosol] + Pyruvate [cytosol]
   Genes: k141_116_1 and k141_116_2

2. DACHpts
   Diacetylchitobiose [extracellular space] + Phosphoenolpyruvate [cytosol] => Diacetylchitobiose-6-phosphate [cytosol] + Pyruvate [cytosol]
   Genes: k141_116_2

3. GLCADpts
   Alpha D-glucose [extracellular space] + Phosphoenolpyruvate [cytosol] => Alpha-D-glucose 6 phosphate [cytosol] + Pyruvate [cytosol]
   Genes: k141_419_3 or k141_451_2

4. D-sorbitol transport via PEP:Pyr PTS (SBTpts)
   Phosphoenolpyruvate [cytosol] + D-Sorbitol [extracellular space] => Pyruvate [cytosol] + D-Sorbitol 6-phosphate [cytosol]
   Genes: k141_451_1

5. TGTpts
   Phosphoenolpyruvate [cytosol] + Tagatose [extracellular space] => Pyruvate [cytosol] + D-Tagatose 6-phosphate [cytosol]
   Genes: k141_1625_1